Arachidonic acid metabolism in Actinomadura chibensis
Subsystem of 392828.3 (emmamglass/ProbioticsAndWomensHealth), a genome-scale metabolic model of Actinomadura chibensis. It holds 7 reactions and 5 genes.
The model file names no subsystems; reactions are grouped by the subsystem or pathway that their identifiers have in BiGG, VMH, KEGG or MetaCyc, so a group may be only a fragment of its pathway.
The model names genes by KEGG entries, such as mbd:MEBOL_004511. These are probably homologs, not this organism's own genes.

- Dinoprostone + NADPH + H+ ⇌ PGF2a + NADP in the cytosol. (5Z,13E)-(15S)-9alpha,11alpha,15-trihydroxyprosta-5,13- (EC 1.1.1.184, 1.1.1.189), encoded by mbd:MEBOL_004511 or scu:SCE1572_17400.
- 15(S)-HPETE + 2 GSH → Oxidized glutathione + 15(S)-HETE + H2O in the cytosol. Glutathione: 15-HPETE oxidoreductase (EC 1.11.1.9), encoded by msd:MYSTI_02780 or actw:F7P10_05160.
- 5(S)-HPETE + 2 GSH → 5-HETE + H2O + Oxidized glutathione in the cytosol. Glutathione: 5-HPETE oxidoreductase (EC 1.11.1.9), encoded by msd:MYSTI_02780 or actw:F7P10_05160.
- 5,6-DHET → 5,6-EET + H2O in the cytosol. 5,6-EET hydrolase (EC 3.3.2.10), encoded by tbh:Tbon_07320.
- 11,12-DHET → 11,12-EET + H2O in the cytosol. 11,12-EET hydrolase (EC 3.3.2.10), encoded by tbh:Tbon_07320.
- 8,9-DHET → 8,9-EET + H2O in the cytosol. 8,9-EET hydrolase (EC 3.3.2.10), encoded by tbh:Tbon_07320.
- 14,15-DHET → 14,15-EET + H2O in the cytosol. 14,15-EET hydrolase (EC 3.3.2.10), encoded by tbh:Tbon_07320.

Genes: mbd:MEBOL_004511, scu:SCE1572_17400, msd:MYSTI_02780, actw:F7P10_05160, tbh:Tbon_07320